Inorganic Ion Transport and Metabolism in an organism or community that the file does not name
Subsystem of ModelinRefCondition_mercppyr_c (bgoli/cbmpy-dev), a genome-scale metabolic model of an organism or community that the file does not name. It holds 11 reactions.
The model file names no subsystems; reactions are grouped by the subsystem or pathway that their identifiers have in BiGG, VMH, KEGG or MetaCyc, so a group may be only a fragment of its pathway.

1. iron (II) transport via ABC system (periplasm) (FE2abcpp)
   ATP [cytosol] + H2O [cytosol] + Fe2+ [periplasm] → ADP [cytosol] + H+ [cytosol] + Phosphate [cytosol] + Fe2+ [cytosol]

2. Cobalt (Co+2) ABC transporter (periplasm) (COBALT2abcpp)
   ATP [cytosol] + H2O [cytosol] + Co2+ [cytosol] → ADP [cytosol] + H+ [cytosol] + Phosphate [cytosol] + Co2+ [periplasm]

3. sulfate transport via ABC system (periplasm) (SULabcpp), EC 3.6.3.25
   ATP [cytosol] + H2O [cytosol] + Sulfate [periplasm] → ADP [cytosol] + H+ [cytosol] + Phosphate [cytosol] + Sulfate [cytosol]

4. sodium transport out via proton antiport (cytoplasm to periplasm) (NAt3pp)
   H+ [periplasm] + Sodium [cytosol] ⇌ H+ [cytosol] + Sodium [periplasm]

5. phosphate transport via ABC system (uptake, periplasm) (PIuabcpp), EC 3.6.3.27
   ATP [cytosol] + H2O [cytosol] + Phosphate [periplasm] → ADP [cytosol] + H+ [cytosol] + 2 Phosphate [cytosol]

6. ammonia ireversible transport (periplasm) (NH4tpp)
   H+ [periplasm] + Ammonium [periplasm] → H+ [cytosol] + Ammonium [cytosol]

7. calcium (Ca+2) transport out via proton antiport (periplasm) (CA2t3pp)
   H+ [periplasm] + Calcium [cytosol] → H+ [cytosol] + Calcium [periplasm]

8. magnesium (+2) transport in via P-type Atpase (MG2tpp)
   ATP [cytosol] + H2O [cytosol] + magnesium [periplasm] → ADP [cytosol] + H+ [cytosol] + Phosphate [cytosol] + magnesium [cytosol]

9. molybdate transport via ABC system (periplasm) (MOBDabcpp), EC 3.6.3.29
   ATP [cytosol] + H2O [cytosol] + Molybdate [periplasm] → ADP [cytosol] + H+ [cytosol] + Phosphate [cytosol] + Molybdate [cytosol]

10. Zinc (Zn+2) ABC transporter (periplasm) (ZN2abcpp), EC 3.6.3.5
   ATP [cytosol] + H2O [cytosol] + Zinc [cytosol] → ADP [cytosol] + H+ [cytosol] + Phosphate [cytosol] + Zinc [periplasm]

11. zinc (Zn+2) transport via ABC system (periplasm) (ZNabcpp), EC 3.6.3.5
   ATP [cytosol] + H2O [cytosol] + Zinc [periplasm] → ADP [cytosol] + H+ [cytosol] + Phosphate [cytosol] + Zinc [cytosol]